Transport, Outer Membrane Porin in an organism or community that the file does not name
Subsystem of E. coli iJR904 (bioasp/meneco-pp), a genome-scale metabolic model of an organism or community that the file does not name. It holds 139 reactions.
The model file names no subsystems; reactions are grouped by the subsystem or pathway that their identifiers have in BiGG, VMH, KEGG or MetaCyc, so a group may be only a fragment of its pathway.

1. (S)-Propane-1,2-diol transport via diffusion (extracellular to periplasm)
   (S)-Propane-1,2-diol [extraorganism] <=> (S)-Propane-1,2-diol [periplasm]

2. 23cAMP transport via diffusion (extracellular to periplasm)
   2',3'-Cyclic AMP [extraorganism] <=> 2',3'-Cyclic AMP [periplasm]

3. 23cGMP transport via diffusion (extracellular to periplasm)
   2',3'-Cyclic GMP [extraorganism] <=> 2',3'-Cyclic GMP [periplasm]

4. 2,3-diaminopropionate transport via diffusion
   2,3-diaminopropionate [extraorganism] <=> 2,3-diaminopropionate [periplasm]

5. Meso-2,6-Diaminoheptanedioate transport via diffusion (extracellular to periplasm)
   Meso-2,6-Diaminoheptanedioate [extraorganism] <=> Meso-2,6-Diaminoheptanedioate [periplasm]

6. 3GMP transport via diffusion (extracellular to periplasm)
   Guanosine 3 phosphate C10H12N5O8P [extraorganism] <=> Guanosine 3 phosphate C10H12N5O8P [periplasm]

7. LalaDgluMdap (tripeptide) transport via diffusion (extracellular to periplasm)
   L-alanine-D-glutamate-meso-2,6-diaminoheptanedioate [extraorganism] <=> L-alanine-D-glutamate-meso-2,6-diaminoheptanedioate [periplasm]

8. 3UMP transport via diffusion (extracellular to periplasm)
   3 UMP C9H11N2O9P [extraorganism] <=> 3 UMP C9H11N2O9P [periplasm]

9. 5-Dehydro-D-gluconate transport via diffusion (extracellular to periplasm)
   5-Dehydro-D-gluconate [extraorganism] <=> 5-Dehydro-D-gluconate [periplasm]

10. 4-aminobutyrate transport via diffusion (extracellular to periplasm)
   4-Aminobutanoate [extraorganism] <=> 4-Aminobutanoate [periplasm]

11. Acetaldehyde transport via diffusion (extracellular to periplasm)
   Acetaldehyde [extraorganism] <=> Acetaldehyde [periplasm]

12. N-acetyl-D-galactosamine transport via diffusion (extracellular to periplasm)
   N-Acetyl-D-galactosamine [extraorganism] <=> N-Acetyl-D-galactosamine [periplasm]

13. N-Acetyl-D-glucosamine transport via diffusion (extracellular to periplasm)
   N-Acetyl-D-glucosamine [extraorganism] <=> N-Acetyl-D-glucosamine [periplasm]

14. N-acetyl-D-mannosamine transport via diffusion (extracellular to periplasm)
   N-Acetyl-D-mannosamine [extraorganism] <=> N-Acetyl-D-mannosamine [periplasm]

15. Adenine transport via diffusion (extracellular to periplasm)
   Adenine [extraorganism] <=> Adenine [periplasm]

16. D-alanyl-D-alanine (DalaDala) transport via diffusion (extracellular to periplasm)
   D-Alanyl-D-alanine [extraorganism] <=> D-Alanyl-D-alanine [periplasm]

17. L-alanine transport via diffusion (extracellular to periplasm)
   ala-L [extraorganism] <=> ala-L [periplasm]

18. Allose transport via diffusion (extracellular to periplasm)
   all-D [extraorganism] <=> all-D [periplasm]

19. AMP transport via diffusion (extracellular to periplasm)
   AMP C10H12N5O7P [extraorganism] <=> AMP C10H12N5O7P [periplasm]

20. GlcNAc-anhMurNAc transport via diffusion (extracellular to periplasm)
   N-Acetyl-D-glucosamine(anhydrous)N-Acetylmuramic acid [extraorganism] <=> N-Acetyl-D-glucosamine(anhydrous)N-Acetylmuramic acid [periplasm]

21. L-arabinose transport via diffusion (extracellular to periplasm)
   arab-L [extraorganism] <=> arab-L [periplasm]

22. L-arginine transport via diffusion (extracellular to periplasm)
   arg-L [extraorganism] <=> arg-L [periplasm]

23. L-ascorbate transport via diffusion (extracellular to periplasm)
   ascb-L [extraorganism] <=> ascb-L [periplasm]

24. L-aspartate transport via diffusion (extracellular to periplasm)
   asp-L [extraorganism] <=> asp-L [periplasm]

25. Beta-alanine transport via diffusion (extracellular to periplasm)
   ala-B [extraorganism] <=> ala-B [periplasm]

26. Butanesulfonate transport via diffusion (extracellular to periplasm)
   Butanesulfonate [extraorganism] <=> Butanesulfonate [periplasm]

27. Cadmium (Cd+2) transport via diffusion (extracellular to periplasm)
   Cadmium [extraorganism] <=> Cadmium [periplasm]

28. L-Cysteinylglycine transport via diffusion (extracellular to periplasm)
   Cys Gly C5H10N2O3S [extraorganism] <=> Cys Gly C5H10N2O3S [periplasm]

29. Choline transport via diffusion (extracellular to periplasm)
   Choline C5H14NO [extraorganism] <=> Choline C5H14NO [periplasm]

30. Chloride (Cl-1) transport via diffusion (extracellular to periplasm)
   Chloride [extraorganism] <=> Chloride [periplasm]

31. CMP transport via diffusion (extracellular to periplasm)
   CMP C9H12N3O8P [extraorganism] <=> CMP C9H12N3O8P [periplasm]

32. CO2 transport via diffusion (extracellular to periplasm)
   CO2 [extraorganism] <=> CO2 [periplasm]

33. Cobalt (Co+2) transport via diffusion (extracellular to periplasm)
   Co2+ [extraorganism] <=> Co2+ [periplasm]

34. L-carnitine transport via diffusion (extracellular to periplasm)
   L-Carnitine [extraorganism] <=> L-Carnitine [periplasm]

35. Copper (Cu+1) transport via diffusion (extracellular to periplasm)
   Cu+ [extraorganism] <=> Cu+ [periplasm]

36. Cyanate transport via diffusion (extracellular to periplasm)
   Cyanate [extraorganism] <=> Cyanate [periplasm]

37. D-cysteine transport via diffusion (extracellular to periplasm)
   cys-D [extraorganism] <=> cys-D [periplasm]

38. D-Alanine transport via diffusion (extracellular to periplasm)
   ala-D [extraorganism] <=> ala-D [periplasm]

39. DCMP transport via diffusion (extracellular to periplasm)
   DCMP C9H12N3O7P [extraorganism] <=> DCMP C9H12N3O7P [periplasm]

40. 2-dehydro-3-deoxy-D-gluconate transport via diffusion (extracellular to periplasm)
   2-Dehydro-3-deoxy-D-gluconate [extraorganism] <=> 2-Dehydro-3-deoxy-D-gluconate [periplasm]

41. DIMP transport via diffusion (extracellular to periplasm)
   DIMP C10H12N4O7P [extraorganism] <=> DIMP C10H12N4O7P [periplasm]

42. Deoxyinosine transport via diffusion (extracellular to periplasm)
   Deoxyinosine [extraorganism] <=> Deoxyinosine [periplasm]

43. Dimethyl sulfoxide transport via diffusion (extracellular to periplasm)
   Dimethyl sulfoxide [extraorganism] <=> Dimethyl sulfoxide [periplasm]

44. Dimethyl sulfide transport via diffusion (extracellular to periplasm)
   Dimethyl sulfide [extraorganism] <=> Dimethyl sulfide [periplasm]

45. DTMP transport via diffusion (extracellular to periplasm)
   DTMP C10H13N2O8P [extraorganism] <=> DTMP C10H13N2O8P [periplasm]

46. DUMP transport via diffusion (extracellular to periplasm)
   DUMP C9H11N2O8P [extraorganism] <=> DUMP C9H11N2O8P [periplasm]

47. D-lactate transport via diffusion (extracellular to periplasm)
   lac-D [extraorganism] <=> lac-D [periplasm]

48. Ethanolamine transport via diffusion (extracellular)
   Ethanolamine [extraorganism] <=> Ethanolamine [periplasm]

49. Ethanesulfonate transport via diffusion (extracellular to periplasm)
   Ethanesulfonate [extraorganism] <=> Ethanesulfonate [periplasm]

50. Fructose 6-phosphate transport via diffusion (extracellular to periplasm)
   D-Fructose 6-phosphate [extraorganism] <=> D-Fructose 6-phosphate [periplasm]

51. D-fructose transport via diffusion (extracellular to periplasm)
   D-Fructose [extraorganism] <=> D-Fructose [periplasm]

52. L-fucose transport via diffusion (extracellular to periplasm)
   fuc-L [extraorganism] <=> fuc-L [periplasm]

53. Fumarate transport via diffusion (extracellular to periplasm)
   Fumarate [extraorganism] <=> Fumarate [periplasm]

54. D-glucose 1-phosphate transport via diffusion
   D-Glucose 1-phosphate [extraorganism] <=> D-Glucose 1-phosphate [periplasm]

55. Glycero-3-phosphoethanolamine transport via diffusion (extracellular to periplasm)
   Sn-Glycero-3-phosphoethanolamine [extraorganism] <=> Sn-Glycero-3-phosphoethanolamine [periplasm]

56. Glycero-3-phospho-1-inositol transport via diffusion (extracellular to periplasm)
   Sn-Glycero-3-phospho-1-inositol [extraorganism] <=> Sn-Glycero-3-phospho-1-inositol [periplasm]

57. Glucose 6-phosphate transport via diffusion (extracellular to periplasm)
   D-Glucose 6-phosphate [extraorganism] <=> D-Glucose 6-phosphate [periplasm]

58. Beta D-galactose transport via diffusion (extracellular to periplasm)
   gal-bD [extraorganism] <=> gal-bD [periplasm]

59. L-galactonate transport via diffusion (extracellular to periplasm)
   galctn-L [extraorganism] <=> galctn-L [periplasm]

60. D-galacturonate transport via diffusion (extracellular to periplasm)
   D-Galacturonate [extraorganism] <=> D-Galacturonate [periplasm]

61. D-galactose transport via diffusion (extracellular to periplasm)
   D-Galactose [extraorganism] <=> D-Galactose [periplasm]

62. D-glucosamine 6-phosphate transport via diffusion (extracellular to periplasm)
   D-Glucosamine 6-phosphate [extraorganism] <=> D-Glucosamine 6-phosphate [periplasm]

63. D-glucosamine transport via diffusion (extracellular to periplasm)
   D-Glucosamine [extraorganism] <=> D-Glucosamine [periplasm]

64. Gamma-butyrobetaine transport via diffusion (extracellular to periplasm)
   Gamma-butyrobetaine [extraorganism] <=> Gamma-butyrobetaine [periplasm]

65. GDP transport via diffusion (extracellular to periplasm)
   GDP C10H12N5O11P2 [extraorganism] <=> GDP C10H12N5O11P2 [periplasm]

66. D-gluconate transport via diffusion (extracellular to periplasm)
   D-Gluconate [extraorganism] <=> D-Gluconate [periplasm]

67. D-glucarate transport via diffusion (extracellular to periplasm)
   D-Glucarate [extraorganism] <=> D-Glucarate [periplasm]

68. D-glucuronat transport via diffusion (extracellular to periplasm)
   D-Glucuronate [extraorganism] <=> D-Glucuronate [periplasm]

69. Glucose transport via diffusion (extracellular to periplasm)
   glc-D [extraorganism] <=> glc-D [periplasm]

70. L-glutamate transport via diffusion (extracellular to periplasm)
   glu-L [extraorganism] <=> glu-L [periplasm]

71. Glycine betaine transport via diffusion (extracellular to periplasm)
   Glycine betaine [extraorganism] <=> Glycine betaine [periplasm]

72. Glycerol-2-phosphate transport via diffusion (extracellular to periplasm)
   Glycerol 2-phosphate [extraorganism] <=> Glycerol 2-phosphate [periplasm]

73. Glycerol-3-phosphate transport via diffusion (extracellular to periplasm)
   Glycerol 3-phosphate [extraorganism] <=> Glycerol 3-phosphate [periplasm]

74. Glycolate transport via diffusion (extracellular to periplasm)
   Glycolate C2H3O3 [extraorganism] <=> Glycolate C2H3O3 [periplasm]

75. Glycerol transport via diffusion (extracellular to periplasm)
   Glycerol [extraorganism] <=> Glycerol [periplasm]

76. Glycine transport via diffusion (extracellular to periplasm)
   Glycine [extraorganism] <=> Glycine [periplasm]

77. Guanosine transport via diffusion (extracellular to periplasm)
   Guanosine [extraorganism] <=> Guanosine [periplasm]

78. H2O transport via diffusion (extracellular to periplasm)
   H2O [extraorganism] <=> H2O [periplasm]

79. Hydrogen transport via diffusion (extracellular to periplasm)
   Hydrogen [extraorganism] <=> Hydrogen [periplasm]

80. Mercury (Hg+2) transport via diffusion (extracellular to periplasm)
   Mercury charged 2 Hg [extraorganism] <=> Mercury charged 2 Hg [periplasm]

81. L-histidine transport via diffusion (extracellular to periplasm)
   his-L [extraorganism] <=> his-L [periplasm]

82. L-homoserine transport via diffusion (extracellular to periplasm)
   hom-L [extraorganism] <=> hom-L [periplasm]

83. 3-(3-hydroxyphenyl)propionate transport via diffusion (extracellular to periplasm)
   3-(3-hydroxy-phenyl)propionate [extraorganism] <=> 3-(3-hydroxy-phenyl)propionate [periplasm]

84. L-idonate transport via diffusion (extracellular to periplasm)
   idon-L [extraorganism] <=> idon-L [periplasm]

85. L-isoleucine transport via diffusion (extracellular to periplasm)
   ile-L [extraorganism] <=> ile-L [periplasm]

86. Inositol transport via diffusion (extracellular to periplasm)
   Myo-Inositol [extraorganism] <=> Myo-Inositol [periplasm]

87. Potassium transport via diffusion (extracellular to periplasm)
   Potassium [extraorganism] <=> Potassium [periplasm]

88. Lactose transport via diffusion (extracellular to periplasm)
   Lactose C12H22O11 [extraorganism] <=> Lactose C12H22O11 [periplasm]

89. L-leucine transport via diffusion (extracellular to periplasm)
   leu-L [extraorganism] <=> leu-L [periplasm]

90. L-lysine transport via diffusion (extracellular to periplasm)
   lys-L [extraorganism] <=> lys-L [periplasm]

91. L-Lyxose transport via diffusion (extracellular to periplasm)
   lyx-L [extraorganism] <=> lyx-L [periplasm]

92. L-lactate transport via diffusion (extracellular to periplasm)
   lac-L [extraorganism] <=> lac-L [periplasm]

93. D-Malate transport via diffusion (extracellular to periplasm)
   mal-D [extraorganism] <=> mal-D [periplasm]

94. Mannose 6-phosphate transport via diffusion (extracellular to periplasm)
   D-Mannose 6-phosphate [extraorganism] <=> D-Mannose 6-phosphate [periplasm]

95. 2-O-alpha-mannosyl-D-glycerate transport via diffusion (extracellular to periplasm)
   2(alpha-D-Mannosyl)-D-glycerate [extraorganism] <=> 2(alpha-D-Mannosyl)-D-glycerate [periplasm]

96. Melibiose transport via diffusion (extracellular to periplasm)
   Melibiose C12H22O11 [extraorganism] <=> Melibiose C12H22O11 [periplasm]

97. D-methionine transport via diffusion (extracellular to periplasm)
   met-D [extraorganism] <=> met-D [periplasm]

98. L-methionine R-oxide diffusion (extracellular)
   metsox-R-L [extraorganism] <=> metsox-R-L [periplasm]

99. Mannitol transport via diffusion (extracellular to periplasm)
   D-Mannitol [extraorganism] <=> D-Mannitol [periplasm]

100. Manganese (Mn+2) transport via diffusion (extracellular to periplasm)
   Manganese [extraorganism] <=> Manganese [periplasm]

101. Molybdate transport via diffusion (extracellular to periplasm)
   Molybdate [extraorganism] <=> Molybdate [periplasm]

102. Methanesulfonate transport via diffusion (extracellular to periplasm)
   Methanesulfonate [extraorganism] <=> Methanesulfonate [periplasm]

103. Nitrious oxide transport via diffusion (extracellular to periplasm)
   Nitrous oxide [extraorganism] <=> Nitrous oxide [periplasm]

104. Nicotinic acid transport via diffusion (extracellular to periplasm)
   Nicotinate [extraorganism] <=> Nicotinate [periplasm]

105. NMN transport via diffusion (extracellular to periplasm)
   NMN C11H14N2O8P [extraorganism] <=> NMN C11H14N2O8P [periplasm]

106. Nitrate transport via diffusion (extracellular to periplasm)
   Nitrate [extraorganism] <=> Nitrate [periplasm]

107. Nitric oxide transport via diffusion (extracellular to periplasm)
   Nitric oxide [extraorganism] <=> Nitric oxide [periplasm]

108. Superoxide anion transport via diffusion (extracellular to periplasm)
   Superoxide anion [extraorganism] <=> Superoxide anion [periplasm]

109. Oxygen transport via diffusion (extracellular to periplasm)
   O2 [extraorganism] <=> O2 [periplasm]

110. Octanoate transport via diffusion (extracellular to periplasm)
   Octanoate (n-C8:0) [extraorganism] <=> Octanoate (n-C8:0) [periplasm]

111. Phenethylacetaldehyde transport via diffusion (extracellular to periplasm)
   Phenylacetaldehyde [extraorganism] <=> Phenylacetaldehyde [periplasm]

112. Phenethylamine transport via diffusion (extracellular to periplasm)
   Phenethylamine [extraorganism] <=> Phenethylamine [periplasm]

113. L-phenylalanine transport via diffusion (extracellular to periplasm)
   phe-L [extraorganism] <=> phe-L [periplasm]

114. Phosphate transport via diffusion (extracellular to periplasm)
   Phosphate [extraorganism] <=> Phosphate [periplasm]

115. Propanal transport via diffusion (extracellular to periplasm)
   Propanal [extraorganism] <=> Propanal [periplasm]

116. Propionate transport via diffusion
   Propionate (n-C3:0) [extraorganism] <=> Propionate (n-C3:0) [periplasm]

117. L-Prolinylglycine transport via diffusion (extracellular to periplasm)
   L-Prolinylglycine [extraorganism] <=> L-Prolinylglycine [periplasm]

118. Psicoselysine transporter via diffusion (extracellular)
   Psicoselysine [extraorganism] <=> Psicoselysine [periplasm]

119. Phospho-L-serine transport via diffusion (extracellular to periplasm)
   pser-L [extraorganism] <=> pser-L [periplasm]

120. Putrescine transport via diffusion (extracellular to periplasm)
   Putrescine [extraorganism] <=> Putrescine [periplasm]

121. Pyruvate transport via diffusion (extracellular to periplasm)
   Pyruvate [extraorganism] <=> Pyruvate [periplasm]

122. L-rhamnose transport via diffusion (extracellular to periplasm)
   L-Rhamnose [extraorganism] <=> L-Rhamnose [periplasm]

123. Shikimate transport via diffusion (extracellular to periplasm)
   Shikimate [extraorganism] <=> Shikimate [periplasm]

124. Sulfite transport via diffusion (extracellular to periplasm)
   Sulfite [extraorganism] <=> Sulfite [periplasm]

125. Sulfate transport via diffusion (extracellular to periplasm)
   Sulfate [extraorganism] <=> Sulfate [periplasm]

126. Sulfoaceate transport via diffusion (extracellular to periplasm)
   Sulfoacetate [extraorganism] <=> Sulfoacetate [periplasm]

127. Tartrate transport via diffusion (extracellular to periplasm)
   tartr-L [extraorganism] <=> tartr-L [periplasm]

128. Taurine transport via diffusion (extracellular to periplasm)
   Taurine C2H7NO3S [extraorganism] <=> Taurine C2H7NO3S [periplasm]

129. L-threonine transport via diffusion (extracellular to periplasm)
   thr-L [extraorganism] <=> thr-L [periplasm]

130. Trimethylamine N-oxide transport via diffusion (extracellular to periplasm)
   Trimethylamine N-oxide [extraorganism] <=> Trimethylamine N-oxide [periplasm]

131. Trehalose transport via diffusion (extracellular to periplasm)
   Trehalose [extraorganism] <=> Trehalose [periplasm]

132. Tyramine transport via diffusion (extracellular to periplasm)
   Tyramine [extraorganism] <=> Tyramine [periplasm]

133. Phopho-L-tyrosine transport via diffusion (extracellular to periplasm)
   Phosphotyrosine [extraorganism] <=> Phosphotyrosine [periplasm]

134. UDP-N-acetyl-D-glucosamine transport via diffusion (extracellular to periplasm)
   UDP-N-acetyl-D-glucosamine [extraorganism] <=> UDP-N-acetyl-D-glucosamine [periplasm]

135. UDP-D-glucuronate transport via diffusion (extracellular to periplasm)
   UDP-D-glucuronate [extraorganism] <=> UDP-D-glucuronate [periplasm]

136. Uracil transport via diffusion (extracellular to periplasm)
   Uracil [extraorganism] <=> Uracil [periplasm]

137. Urea transport via diffusion (extracellular to periplasm)
   Urea CH4N2O [extraorganism] <=> Urea CH4N2O [periplasm]

138. Xanthosine transport via diffusion (extracellular to periplasm)
   Xanthosine [extraorganism] <=> Xanthosine [periplasm]

139. L-xylulose transport via diffusion (extracellular to periplasm)
   xylu-L [extraorganism] <=> xylu-L [periplasm]